A KEGG organism pathway
Organism: Corynebacterium pseudotuberculosis Cp162 (Prokaryotes > Bacteria > Actinomycetota > Corynebacterium) (part 5 of 5)
Genes are placed on KEGG's reference pathway by orthology. The organism may not use every step.

Further reactions
- Hydroxyproline <=> L-1-Pyrroline-3-hydroxy-5-carboxylate. Hydroxyproline + NADP+ <=> L-1-Pyrroline-3-hydroxy-5-carboxylate + NADPH + H+ (R03293, EC 1.5.1.2). Catalysed by pyrroline-5-carboxylate reductase: proC.
- alpha-D-Ribose 1-phosphate <=> D-Ribose 5-phosphate (R01057, EC 5.4.2.2). Catalysed by phosphoglucomutase: CP162_08715.
- UMP <=> UTP. UTP + H2O <=> UMP + Diphosphate (R00662, EC 3.6.1.-). Catalysed by nucleoside triphosphate pyrophosphatase: CP162_02630.
- UMP <=> Uridine. UMP + H2O <=> Uridine + Orthophosphate (R00963, EC 3.1.3.5). Catalysed by 5'-nucleotidase: CP162_07675.
- UMP <=> Uracil. UMP + Diphosphate <=> Uracil + 5-Phospho-alpha-D-ribose 1-diphosphate (R00966, EC 2.4.2.9). Catalysed by uracil phosphoribosyltransferase: CP162_02565; pyrimidine operon attenuation protein / uracil phosphoribosyltransferase: pyrR (CP162_05415).
- Thiamin diphosphate <=> Thiamin monophosphate. Thiamin diphosphate + H2O <=> Thiamin monophosphate + Orthophosphate (R00615, EC 3.6.1.-). Catalysed by ribosome biogenesis GTPase / thiamine phosphate phosphatase: rsgA.
- Thiamin diphosphate <=> Thiamin triphosphate. Thiamin diphosphate + ADP <=> Thiamin triphosphate + AMP (R11319, EC 2.7.4.3). Catalysed by adenylate kinase: CP162_02130.
- Inositol 1-phosphate <=> myo-Inositol. Inositol 1-phosphate + H2O <=> myo-Inositol + Orthophosphate (R01185, EC 3.1.3.25). Catalysed by myo-inositol-1(or 4)-monophosphatase: CP162_04285, CP162_05035.
- 1-Phosphatidyl-D-myo-inositol <=> Phosphatidyl-myo-inositol monomannoside. GDP-D-mannose + 1-Phosphatidyl-D-myo-inositol <=> GDP + Phosphatidyl-myo-inositol monomannoside (R12038, EC 2.4.1.345). Catalysed by phosphatidyl-myo-inositol alpha-mannosyltransferase: CP162_05170.
- Triacylated phosphatidyl-myo-inositol monomannoside <=> Triacylated phosphatidyl-myo-inositol dimannoside. GDP-D-mannose + Triacylated phosphatidyl-myo-inositol monomannoside <=> GDP + Triacylated phosphatidyl-myo-inositol dimannoside (R12041, EC 2.4.1.346). Catalysed by phosphatidyl-myo-inositol dimannoside synthase: CP162_03975.
- Phosphatidyl-myo-inositol monomannoside <=> Phosphatidyl-myo-inositol dimannoside. GDP-D-mannose + Phosphatidyl-myo-inositol monomannoside <=> GDP + Phosphatidyl-myo-inositol dimannoside (R12040, EC 2.4.1.346). Catalysed by phosphatidyl-myo-inositol dimannoside synthase: CP162_03975.
- 2-Polyprenyl-6-methoxy-1,4-benzoquinone <=> 2-Polyprenyl-3-methyl-6-methoxy-1,4-benzoquinone. 2-Polyprenyl-6-methoxy-1,4-benzoquinone + S-Adenosyl-L-methionine <=> 2-Polyprenyl-3-methyl-6-methoxy-1,4-benzoquinone + S-Adenosyl-L-homocysteine (R08774). Catalysed by demethylmenaquinone methyltransferase / 2-methoxy-6-polyprenyl-1,4-benzoquinol methylase: CP162_01635.
- Links Ubiquinol and Ubiquinone. 2 Ubiquinol + Oxygen + 4 H+ <=> 2 Ubiquinone + 2 H2O + 4 H+ (R11325, EC 7.1.1.7). Catalysed by cytochrome bd ubiquinol oxidase subunit I: CP162_08825; cytochrome bd ubiquinol oxidase subunit II: cydB (CP162_08830).
- meso-2,6-Diaminoheptanedioate <=> UDP-N-acetylmuramoyl-L-alanyl-gamma-D-glutamyl-meso-2,6-diaminopimelate. ATP + UDP-N-acetylmuramoyl-L-alanyl-D-glutamate + meso-2,6-Diaminoheptanedioate <=> ADP + Orthophosphate + UDP-N-acetylmuramoyl-L-alanyl-gamma-D-glutamyl-meso-2,6-diaminopimelate (R02788, EC 6.3.2.13). Catalysed by UDP-N-acetylmuramoyl-L-alanyl-D-glutamate--2,6-diaminopimelate ligase: CP162_04070.
- UDP-N-acetylmuramoyl-L-alanyl-gamma-D-glutamyl-meso-2,6-diaminopimelate <=> UDP-N-acetylmuramoyl-L-alanyl-D-glutamyl-6-carboxy-L-lysyl-D-alanyl-D-alanine. ATP + UDP-N-acetylmuramoyl-L-alanyl-gamma-D-glutamyl-meso-2,6-diaminopimelate + D-Alanyl-D-alanine <=> ADP + Orthophosphate + UDP-N-acetylmuramoyl-L-alanyl-D-glutamyl-6-carboxy-L-lysyl-D-alanyl-D-alanine (R04617, EC 6.3.2.10). Catalysed by UDP-N-acetylmuramoyl-tripeptide--D-alanyl-D-alanine ligase: murF (CP162_04075).
- UDP-N-acetylmuramoyl-L-alanyl-D-glutamyl-6-carboxy-L-lysyl-D-alanyl-D-alanine <=> Undecaprenyl-diphospho-N-acetylmuramoyl-L-alanyl-D-glutamyl-meso-2,6-diaminopimeloyl-D-alanyl-D-alanine. UDP-N-acetylmuramoyl-L-alanyl-D-glutamyl-6-carboxy-L-lysyl-D-alanyl-D-alanine + di-trans,poly-cis-Undecaprenyl phosphate <=> UMP + Undecaprenyl-diphospho-N-acetylmuramoyl-L-alanyl-D-glutamyl-meso-2,6-diaminopimeloyl-D-alanyl-D-alanine (R05630, EC 2.7.8.13). Catalysed by phospho-N-acetylmuramoyl-pentapeptide-transferase: CP162_04080.
- Undecaprenyl-diphospho-N-acetylmuramoyl-L-alanyl-D-glutamyl-meso-2,6-diaminopimeloyl-D-alanyl-D-alanine <=> Undecaprenyl-diphospho-N-acetylmuramoyl-(N-acetylglucosamine)-L-alanyl-D-glutamyl-meso-2,6-diaminopimeloyl-D-alanyl-D-alanine. Undecaprenyl-diphospho-N-acetylmuramoyl-L-alanyl-D-glutamyl-meso-2,6-diaminopimeloyl-D-alanyl-D-alanine + UDP-N-acetyl-alpha-D-glucosamine <=> Undecaprenyl-diphospho-N-acetylmuramoyl-(N-acetylglucosamine)-L-alanyl-D-glutamyl-meso-2,6-diaminopimeloyl-D-alanyl-D-alanine + UDP (R05032, EC 2.4.1.227). Catalysed by UDP-N-acetylglucosamine--N-acetylmuramyl-(pentapeptide) pyrophosphoryl-undecaprenol N-acetylglucosamine transferase: murG (CP162_04095).
- Sucrose <=> D-Glucose + D-Fructose. Sucrose + H2O <=> D-Fructose + D-Glucose (R00801, EC 3.2.1.20, 3.2.1.26). Catalysed by alpha-glucosidase: CP162_00300; beta-fructofuranosidase: CP162_07165.
- UDP-glucose <=> alpha,alpha'-Trehalose 6-phosphate. UDP-glucose + alpha-D-Glucose 6-phosphate <=> UDP + alpha,alpha'-Trehalose 6-phosphate (R02737, EC 2.4.1.15). Catalysed by trehalose 6-phosphate synthase: CP162_09080.
- alpha,alpha'-Trehalose 6-phosphate <=> alpha,alpha-Trehalose. alpha,alpha'-Trehalose 6-phosphate + H2O <=> alpha,alpha-Trehalose + Orthophosphate (R02778, EC 3.1.3.12). Catalysed by trehalose 6-phosphate phosphatase: otsB (CP162_09090).
- 3-Hydroxyanthranilate <=> Cinnavalininate. 2 3-Hydroxyanthranilate + 4 Oxygen <=> Cinnavalininate + 2 Superoxide + 2 Hydrogen peroxide + 2 H+ (R02670, EC 1.11.1.6). Catalysed by catalase: CP162_01020.
- Nicotinate D-ribonucleotide <=> Nicotinate. Nicotinate D-ribonucleotide + Diphosphate + ADP + Orthophosphate <=> Nicotinate + 5-Phospho-alpha-D-ribose 1-diphosphate + ATP + H2O + H+ (R01724, EC 6.3.4.21). Catalysed by nicotinate phosphoribosyltransferase: CP162_08485.
- Nicotinate <=> Nicotinamide. Nicotinamide + H2O <=> Nicotinate + Ammonia (R01268, EC 3.5.1.19). Catalysed by nicotinamidase/pyrazinamidase: CP162_08365.
- Nicotinate D-ribonucleotide <=> Deamino-NAD+. Deamino-NAD+ + H2O <=> AMP + Nicotinate D-ribonucleotide (R03004, EC 3.6.1.22). Catalysed by NAD+ diphosphatase: CP162_02925.
- Nicotinate D-ribonucleotide <=> Nicotinate D-ribonucleoside. Nicotinate D-ribonucleotide + H2O <=> Nicotinate D-ribonucleoside + Orthophosphate (R03346, EC 3.1.3.5). Catalysed by 5'-nucleotidase: CP162_07675.
- Nicotinate D-ribonucleoside <=> Nicotinate. Nicotinate D-ribonucleoside + Orthophosphate <=> Nicotinate + alpha-D-Ribose 1-phosphate + H+ (R02295, EC 2.4.2.1). Catalysed by purine-nucleoside phosphorylase: deoD.
- NAD+ <=> NADP+. ATP + NAD+ <=> ADP + NADP+ (R00104, EC 2.7.1.23). Catalysed by NAD+ kinase: CP162_06250.
- dGDP <=> dGTP. dGTP + Pyruvate <=> dGDP + Phosphoenolpyruvate (R01858, EC 2.7.1.40). Catalysed by pyruvate kinase: pyk.
- dGDP <=> dGMP. ATP + dGMP <=> ADP + dGDP (R02090, EC 2.7.4.8). Catalysed by guanylate kinase: CP162_05455.
- dCDP <=> dCMP. ATP + dCMP <=> ADP + dCDP (R01665, EC 2.7.4.25). Catalysed by CMP/dCMP kinase: CP162_06180.
- L-Alanine <=> Pyruvate. L-Alanine + NAD+ + H2O <=> Pyruvate + Ammonia + NADH + H+ (R00396, EC 1.4.1.1). Catalysed by alanine dehydrogenase: ald (CP162_04360).
- L-Alanine <=> D-Alanine (R00401, EC 5.1.1.1). Catalysed by alanine racemase: CP162_02265.
- Indole <=> L-Tryptophan. L-Serine + Indole <=> L-Tryptophan + H2O (R00674, EC 4.2.1.20). Catalysed by tryptophan synthase alpha chain: trpA; tryptophan synthase beta chain: trpB.
- Pyridoxamine phosphate <=> Pyridoxamine. ATP + Pyridoxamine <=> ADP + Pyridoxamine phosphate (R02493, EC 2.7.1.35). Catalysed by pyridoxine kinase: pdxY.
- D-Gluconic acid <=> 6-Phospho-D-gluconate. ATP + D-Gluconic acid <=> ADP + 6-Phospho-D-gluconate (R01737, EC 2.7.1.12). Catalysed by gluconokinase: CP162_00845.
- O-Phospho-L-serine <=> L-Cysteine. O-Phospho-L-serine + Hydrogen sulfide <=> L-Cysteine + Orthophosphate (R07274, EC 2.5.1.47). Catalysed by cysteine synthase: cysK.
- Thymine <=> Thymidine. Thymidine + Orthophosphate <=> Thymine + 2-Deoxy-D-ribose 1-phosphate (R01570, EC 2.4.2.4). Catalysed by thymidine phosphorylase: CP162_10275.
- dTTP <=> dTMP. dTTP + H2O <=> dTMP + Diphosphate (R11323, EC 3.6.1.-). Catalysed by nucleoside triphosphate pyrophosphatase: CP162_02630.
- Thymidine <=> dTMP. dTMP + H2O <=> Thymidine + Orthophosphate (R01569, EC 3.1.3.5). Catalysed by 5'-nucleotidase: CP162_07675.
- 7,8-Diaminononanoate <=> 8-Amino-7-(carboxyamino)nonanoate. 7,8-Diaminononanoate + CO2 <=> 8-Amino-7-(carboxyamino)nonanoate (R12933, EC 6.3.3.3). Catalysed by dethiobiotin synthetase: bioD, CP162_06210.
- Biotin <=> Biotinyl-5'-AMP. ATP + Biotin <=> Diphosphate + Biotinyl-5'-AMP (R01074, EC 6.3.4.15). Catalysed by BirA family transcriptional regulator, biotin operon repressor / biotin---[acetyl-CoA-carboxylase] ligase: CP162_02660.
- Biotinyl-5'-AMP <=> Holo-[carboxylase]. Biotinyl-5'-AMP + Apo-[carboxylase] <=> AMP + Holo-[carboxylase] (R05145, EC 6.3.4.15). Catalysed by BirA family transcriptional regulator, biotin operon repressor / biotin---[acetyl-CoA-carboxylase] ligase: CP162_02660.
- Urea <=> HCO3-. Urea + 2 H2O <=> HCO3- + 2 Ammonia (R13420, EC 3.5.1.5). Catalysed by urease subunit alpha: ureC (CP162_09910); urease subunit beta: CP162_09915; urease subunit gamma: CP162_09920.
- HCO3- <=> CO2. HCO3- + H+ <=> CO2 + H2O (R10092, EC 4.2.1.1). Catalysed by carbonic anhydrase: CP162_07450, CP162_09155.
- ADP-glucose <=> alpha-Maltose 1-phosphate. ADP-glucose + D-Glucose 1-phosphate <=> ADP + alpha-Maltose 1-phosphate (R11530, EC 2.4.1.342). Catalysed by alpha-maltose-1-phosphate synthase: glgA (CP162_07155).
- alpha-Maltose 1-phosphate <=> Amylose. alpha-Maltose 1-phosphate + Amylose(n) <=> Orthophosphate + Amylose(n+2) (R09994, EC 2.4.99.16). Catalysed by starch synthase (maltosyl-transferring): CP162_06800.
- Maltose <=> D-Glucose. Maltose + H2O <=> 2 D-Glucose (R00028, EC 3.2.1.20). Catalysed by alpha-glucosidase: CP162_00300.
- Maltose <=> D-Glucose. Amylose + n D-Glucose <=> n Maltose (R05196, EC 2.4.1.25). Catalysed by 4-alpha-glucanotransferase: malQ.
- Tetrahydrobiopterin <=> 7,8-Dihydrobiopterin. Tetrahydrobiopterin + NADP+ <=> 7,8-Dihydrobiopterin + NADPH + H+ (R11765, EC 1.5.1.3). Catalysed by dihydrofolate reductase: CP162_03205.
- Galactosylceramide <=> GM4. Galactosylceramide + N-Acetylneuraminate <=> GM4 + H2O (R04018, EC 3.2.1.18). Catalysed by sialidase-1: CP162_02145.
- Reduced FMN <=> FMN. Reduced FMN + NADP+ <=> FMN + NADPH + H+ (R05706, EC 1.5.1.38). Catalysed by FMN reductase: CP162_04875, CP162_05295.
- Propanoate <=> Propanoyl phosphate. ATP + Propanoate <=> ADP + Propanoyl phosphate (R01353, EC 2.7.2.1). Catalysed by acetate kinase: CP162_09480.
- D-Tagatose 6-phosphate <=> D-Tagatose 1,6-bisphosphate. D-Tagatose 6-phosphate + ATP <=> D-Tagatose 1,6-bisphosphate + ADP (R03236, EC 2.7.1.11). Catalysed by ATP-dependent phosphofructokinase / diphosphate-dependent phosphofructokinase: CP162_06695.
- myo-Inositol 4-phosphate <=> myo-Inositol. myo-Inositol 4-phosphate + H2O <=> myo-Inositol + Orthophosphate (R01186, EC 3.1.3.25). Catalysed by myo-inositol-1(or 4)-monophosphatase: CP162_04285, CP162_05035.
- Glycerone <=> Glycerone phosphate. Phosphoenolpyruvate + Glycerone <=> Pyruvate + Glycerone phosphate (R01012, EC 2.7.1.121). Catalysed by phosphoenolpyruvate---glycerone phosphotransferase subunit DhaK: dhaK (CP162_05780); phosphoenolpyruvate---glycerone phosphotransferase subunit DhaL: dhaL (CP162_05785); phosphoenolpyruvate---glycerone phosphotransferase subunit DhaM: CP162_05790.
- 3'-Phosphoadenylyl sulfate <=> Adenylyl sulfate. 3'-Phosphoadenylyl sulfate + H2O <=> Adenylyl sulfate + Orthophosphate (R00508, EC 3.1.3.7). Catalysed by 3'(2'), 5'-bisphosphate nucleotidase: CP162_03215.
- UDP-L-arabinose <=> UDP-L-arabinofuranose (R09009, EC 5.4.99.9). Catalysed by UDP-galactopyranose mutase: glf.
- Raffinose <=> Melibiose. Raffinose + H2O <=> Melibiose + D-Fructose (R02410, EC 3.2.1.26). Catalysed by beta-fructofuranosidase: CP162_07165.
- Stachyose <=> D-Gal alpha 1->6D-Gal alpha 1->6D-Glucose. Stachyose + H2O <=> D-Gal alpha 1->6D-Gal alpha 1->6D-Glucose + D-Fructose (R03635, EC 3.2.1.26). Catalysed by beta-fructofuranosidase: CP162_07165.
- sn-Glycerol 3-phosphate <=> Glycerol. sn-Glycerol 3-phosphate + H2O <=> Glycerol + Orthophosphate (R00841, EC 3.1.3.21). Catalysed by glycerol-1-phosphatase: CP162_06260.
- sn-Glycerol 3-phosphate <=> Glycerone phosphate. sn-Glycerol 3-phosphate + NAD+ <=> Glycerone phosphate + NADH + H+ (R00842, EC 1.1.1.94). Catalysed by glycerol-3-phosphate dehydrogenase (NAD(P)+): CP162_06520.
- sn-Glycerol 3-phosphate <=> Glycerone phosphate. sn-Glycerol 3-phosphate + NADP+ <=> Glycerone phosphate + NADPH + H+ (R00844, EC 1.1.1.94). Catalysed by glycerol-3-phosphate dehydrogenase (NAD(P)+): CP162_06520.
- sn-Glycerol 3-phosphate <=> Glycerol. ATP + Glycerol <=> ADP + sn-Glycerol 3-phosphate (R00847, EC 2.7.1.30). Catalysed by glycerol kinase: glpK (CP162_00560).
- sn-Glycerol 3-phosphate <=> Glycerone phosphate. sn-Glycerol 3-phosphate + FAD <=> Glycerone phosphate + FADH2 (R00848, EC 1.1.5.3). Catalysed by glycerol-3-phosphate dehydrogenase: CP162_09655.
- N-Acetyl-D-glucosamine 6-phosphate <=> D-Glucosamine 6-phosphate. N-Acetyl-D-glucosamine 6-phosphate + H2O <=> D-Glucosamine 6-phosphate + Acetate (R02059, EC 3.5.1.25). Catalysed by N-acetylglucosamine-6-phosphate deacetylase: CP162_10610.
- N-Acetyl-D-glucosamine 6-phosphate <=> N-Acetyl-D-mannosamine 6-phosphate (R02087, EC 5.1.3.9). Catalysed by N-acylglucosamine-6-phosphate 2-epimerase: CP162_10615.
- CDP-diacylglycerol <=> Phosphatidylglycerophosphate. CDP-diacylglycerol + sn-Glycerol 3-phosphate <=> CMP + Phosphatidylglycerophosphate (R01801, EC 2.7.8.5). Catalysed by CDP-diacylglycerol---glycerol-3-phosphate 3-phosphatidyltransferase: pgsA (CP162_04770).
- Cardiolipin <=> Phosphatidylglycerol. 2 Phosphatidylglycerol <=> Cardiolipin + Glycerol (R07390, EC 2.7.8.-). Catalysed by cardiolipin synthase A/B: cls (CP162_09445).
- D-Glucose 6-phosphate <=> D-Glucose. ATP + D-Glucose <=> ADP + D-Glucose 6-phosphate (R00299, EC 2.7.1.2). Catalysed by glucokinase: CP162_03980, CP162_10620.
- D-Glucose 6-phosphate <=> D-Fructose 6-phosphate (R00771, EC 5.3.1.9). Catalysed by glucose-6-phosphate isomerase: CP162_03270.
- D-Glucose 6-phosphate <=> 1D-myo-Inositol 3-phosphate (R07324, EC 5.5.1.4). Catalysed by myo-inositol-1-phosphate synthase: CP162_00405.
- Cys-Gly <=> Glycine + L-Cysteine. Cys-Gly + H2O <=> L-Cysteine + Glycine (R00899, EC 3.4.11.1, 3.4.11.2). Catalysed by leucyl aminopeptidase: CP162_03895; aminopeptidase N: pepN (CP162_08200).
- R-S-Cysteinylglycine <=> S-Substituted L-cysteine. R-S-Cysteinylglycine + H2O <=> S-Substituted L-cysteine + Glycine (R04951, EC 3.4.11.1, 3.4.11.2). Catalysed by leucyl aminopeptidase: CP162_03895; aminopeptidase N: pepN.
- Glutathione disulfide <=> Glutathione. Hydrogen peroxide + 2 Glutathione <=> Glutathione disulfide + 2 H2O (R00274, EC 1.11.1.9). Catalysed by glutathione peroxidase: CP162_08965.
- Nitroalkane <=> Nitrite. Ethylnitronate + Oxygen + Reduced FMN <=> Acetaldehyde + Nitrite + FMN + H2O (R00025, EC 1.13.12.16). Catalysed by nitronate monooxygenase: CP162_03570.
- Peptide <=> L-Proline. Peptide + H2O <=> L-Proline + Peptide (R00135, EC 3.4.11.5). Catalysed by proline iminopeptidase: pip (CP162_03550).
- L-Asparagine <=> L-Aspartate. L-Asparagine + H2O <=> L-Aspartate + Ammonia (R00485, EC 3.5.1.1). Catalysed by L-asparaginase: CP162_01965, CP162_04150.
- L-Asparagine <=> L-Aspartate. ATP + L-Aspartate + L-Glutamine + H2O <=> AMP + Diphosphate + L-Asparagine + L-Glutamate (R00578, EC 6.3.5.4). Catalysed by asparagine synthase (glutamine-hydrolysing): asnB (CP162_03930).
- ITP <=> IMP. ITP + H2O <=> IMP + Diphosphate (R00720, EC 3.6.1.66). Catalysed by XTP/dITP diphosphohydrolase: rdgB.
- ITP <=> IDP. ATP + IDP <=> ADP + ITP (R00722, EC 2.7.4.6). Catalysed by nucleoside-diphosphate kinase: CP162_08105.
- Dolichyl phosphate D-mannose <=> GDP-mannose + Dolichyl phosphate. GDP-mannose + Dolichyl phosphate <=> GDP + Dolichyl phosphate D-mannose (R01009, EC 2.4.1.83). Catalysed by dolichol-phosphate mannosyltransferase: CP162_05995.
- D-Ribose <=> D-Ribose 5-phosphate. ATP + D-Ribose <=> ADP + D-Ribose 5-phosphate (R01051, EC 2.7.1.15). Catalysed by ribokinase: CP162_02635.
- O-Acetyl-L-homoserine <=> L-Homocysteine. O-Acetyl-L-homoserine + Hydrogen sulfide <=> L-Homocysteine + Acetate (R01287, EC 2.5.1.49). Catalysed by O-acetylhomoserine (thiol)-lyase: CP162_02500.
- Cob(I)alamin <=> Cobamide coenzyme. ATP + Cob(I)alamin <=> Triphosphate + Cobamide coenzyme (R01492, EC 2.5.1.17). Catalysed by cob(I)alamin adenosyltransferase: CP162_08765; cob(I)alamin adenosyltransferase: cobO.
- Deoxycytidine <=> dCMP. dCMP + H2O <=> Deoxycytidine + Orthophosphate (R01664, EC 3.1.3.5). Catalysed by 5'-nucleotidase: CP162_07675.
- (R)-S-Lactoylglutathione <=> (R)-Lactate. (R)-S-Lactoylglutathione + H2O <=> Glutathione + (R)-Lactate (R01736, EC 3.1.2.6). Catalysed by hydroxyacylglutathione hydrolase: CP162_05265.
- O-Acetyl-L-homoserine <=> L-Homoserine. Acetyl-CoA + L-Homoserine <=> CoA + O-Acetyl-L-homoserine (R01776, EC 2.3.1.31). Catalysed by homoserine O-acetyltransferase/O-succinyltransferase: CP162_02465.
- O-Acetyl-L-homoserine <=> L-Homocysteine. O-Acetyl-L-homoserine + Thiosulfate + Thioredoxin + H+ <=> L-Homocysteine + Sulfite + Thioredoxin disulfide + Acetate (R02026). Catalysed by O-acetylhomoserine (thiol)-lyase: CP162_02500.
- Nicotinamide-beta-riboside <=> Nicotinamide. Nicotinamide-beta-riboside + Orthophosphate <=> Nicotinamide + alpha-D-Ribose 1-phosphate (R02294, EC 2.4.2.1). Catalysed by purine-nucleoside phosphorylase: deoD.
- Nicotinamide-beta-riboside <=> Nicotinamide D-ribonucleotide. Nicotinamide D-ribonucleotide + H2O <=> Nicotinamide-beta-riboside + Orthophosphate (R02323, EC 3.1.3.5). Catalysed by 5'-nucleotidase: CP162_07675.
- Nicotinamide D-ribonucleotide <=> NAD+. NAD+ + H2O <=> AMP + Nicotinamide D-ribonucleotide (R00103, EC 3.6.1.22). Catalysed by NAD+ diphosphatase: CP162_02925.
- Nicotinamide D-ribonucleotide <=> NAD+. ATP + Nicotinamide D-ribonucleotide <=> Diphosphate + NAD+ (R00137, EC 2.7.7.18). Catalysed by nicotinate-nucleotide adenylyltransferase: CP162_08050.
- Nicotinamide D-ribonucleotide <=> Nicotinate D-ribonucleotide. Nicotinamide D-ribonucleotide + H2O <=> Nicotinate D-ribonucleotide + Ammonia (R02322, EC 3.5.1.42). Catalysed by nicotinamide-nucleotide amidase: CP162_04775.
- Deoxycytidine <=> Deoxyuridine. Deoxycytidine + H2O <=> Deoxyuridine + Ammonia (R02485, EC 3.5.4.5). Catalysed by cytidine deaminase: CP162_10270.
- Deoxyuridine <=> dUMP. dUMP + H2O <=> Deoxyuridine + Orthophosphate (R02102, EC 3.1.3.5). Catalysed by 5'-nucleotidase: CP162_07675.
- Deoxyuridine <=> Uracil. Deoxyuridine + Orthophosphate <=> Uracil + 2-Deoxy-D-ribose 1-phosphate (R02484, EC 2.4.2.4, 2.4.2.1). Catalysed by thymidine phosphorylase: CP162_10275; purine-nucleoside phosphorylase: deoD.
- beta-D-Fructose 6-phosphate <=> alpha-D-Glucose 6-phosphate. alpha-D-Glucose 6-phosphate <=> beta-D-Fructose 6-phosphate (R02740, EC 5.3.1.9). Catalysed by glucose-6-phosphate isomerase: CP162_03270.
- 2-Deoxy-D-ribose 5-phosphate <=> D-Glyceraldehyde 3-phosphate. 2-Deoxy-D-ribose 5-phosphate <=> D-Glyceraldehyde 3-phosphate + Acetaldehyde (R01066, EC 4.1.2.4). Catalysed by deoxyribose-phosphate aldolase: CP162_00965, CP162_01370.
- 2-Deoxy-D-ribose 5-phosphate <=> Deoxyribose. 2-Deoxy-D-ribose 5-phosphate + ADP <=> Deoxyribose + ATP (R02750, EC 2.7.1.15). Catalysed by ribokinase: CP162_02635.
- UDP-N-acetylmuramoyl-L-alanine <=> UDP-N-acetylmuramoyl-L-alanyl-D-glutamate. ATP + UDP-N-acetylmuramoyl-L-alanine + D-Glutamate <=> ADP + Orthophosphate + UDP-N-acetylmuramoyl-L-alanyl-D-glutamate (R02783, EC 6.3.2.9). Catalysed by UDP-N-acetylmuramoylalanine--D-glutamate ligase: CP162_04085.
- UDP-N-acetylmuramoyl-L-alanyl-gamma-D-glutamyl-L-lysine <=> UDPMurNAc(oyl-L-Ala-D-gamma-Glu-L-Lys-D-Ala-D-Ala). ATP + UDP-N-acetylmuramoyl-L-alanyl-gamma-D-glutamyl-L-lysine + D-Alanyl-D-alanine <=> ADP + Orthophosphate + UDPMurNAc(oyl-L-Ala-D-gamma-Glu-L-Lys-D-Ala-D-Ala) (R04573, EC 6.3.2.10). Catalysed by UDP-N-acetylmuramoyl-tripeptide--D-alanyl-D-alanine ligase: murF.
- UDPMurNAc(oyl-L-Ala-D-gamma-Glu-L-Lys-D-Ala-D-Ala) <=> MurAc(oyl-L-Ala-D-gamma-Glu-L-Lys-D-Ala-D-Ala)-diphospho-undecaprenol. UDPMurNAc(oyl-L-Ala-D-gamma-Glu-L-Lys-D-Ala-D-Ala) + di-trans,poly-cis-Undecaprenyl phosphate <=> UMP + MurAc(oyl-L-Ala-D-gamma-Glu-L-Lys-D-Ala-D-Ala)-diphospho-undecaprenol (R05629, EC 2.7.8.13). Catalysed by phospho-N-acetylmuramoyl-pentapeptide-transferase: CP162_04080.
- MurAc(oyl-L-Ala-D-gamma-Glu-L-Lys-D-Ala-D-Ala)-diphospho-undecaprenol <=> Undecaprenyl-diphospho-N-acetylmuramoyl-(N-acetylglucosamine)-L-alanyl-gamma-D-glutamyl-L-lysyl-D-alanyl-D-alanine. MurAc(oyl-L-Ala-D-gamma-Glu-L-Lys-D-Ala-D-Ala)-diphospho-undecaprenol + UDP-N-acetyl-alpha-D-glucosamine <=> Undecaprenyl-diphospho-N-acetylmuramoyl-(N-acetylglucosamine)-L-alanyl-gamma-D-glutamyl-L-lysyl-D-alanyl-D-alanine + UDP (R05662, EC 2.4.1.227). Catalysed by UDP-N-acetylglucosamine--N-acetylmuramyl-(pentapeptide) pyrophosphoryl-undecaprenol N-acetylglucosamine transferase: murG.
- Undecaprenyl-diphospho-N-acetylmuramoyl-(N-acetylglucosamine)-L-alanyl-gamma-D-glutamyl-L-lysyl-D-alanyl-D-alanine <=> Undecaprenyl-diphospho-N-acetylmuramoyl-(N-acetylglucosamine)-L-alanyl-D-isoglutaminyl-L-lysyl-D-alanyl-D-alanine. ATP + Undecaprenyl-diphospho-N-acetylmuramoyl-(N-acetylglucosamine)-L-alanyl-gamma-D-glutamyl-L-lysyl-D-alanyl-D-alanine + Ammonia <=> ADP + Orthophosphate + Undecaprenyl-diphospho-N-acetylmuramoyl-(N-acetylglucosamine)-L-alanyl-D-isoglutaminyl-L-lysyl-D-alanyl-D-alanine (R05030, EC 6.3.5.13). Catalysed by lipid II isoglutaminyl synthase (glutamine-hydrolysing): CP162_00925; lipid II isoglutaminyl synthase (glutamine-hydrolysing): CP162_00930.
- XTP <=> Xanthosine 5'-phosphate. XTP + H2O <=> Xanthosine 5'-phosphate + Diphosphate (R02720, EC 3.6.1.66). Catalysed by XTP/dITP diphosphohydrolase: rdgB.
- Pantetheine <=> Pantetheine 4'-phosphate. ATP + Pantetheine <=> ADP + Pantetheine 4'-phosphate (R02971, EC 2.7.1.33). Catalysed by type I pantothenate kinase: CP162_03710.
- 3-Mercaptolactate <=> Mercaptopyruvate. 3-Mercaptolactate + NAD+ <=> Mercaptopyruvate + NADH + H+ (R03104, EC 1.1.1.27). Catalysed by L-lactate dehydrogenase: CP162_01640, CP162_10280.
- UDP-N-acetylmuramoyl-L-alanine <=> UDP-N-acetylmuramate. ATP + UDP-N-acetylmuramate + L-Alanine <=> ADP + Orthophosphate + UDP-N-acetylmuramoyl-L-alanine (R03193, EC 6.3.2.8). Catalysed by UDP-N-acetylmuramate--alanine ligase: CP162_04100.
- Carbamate <=> Carbamoyl phosphate. ATP + Carbamate <=> ADP + Carbamoyl phosphate (R01395, EC 6.3.5.5). Catalysed by carbamoyl-phosphate synthase large subunit: carB; carbamoyl-phosphate synthase small subunit: carA.
- D-Allose 6-phosphate <=> D-Allulose 6-phosphate (R09030, EC 5.3.1.6). Catalysed by ribose 5-phosphate isomerase B: CP162_08190.
- L-Selenocysteine <=> L-Alanine + Hydrogen selenide. L-Selenocysteine + Reduced acceptor <=> Hydrogen selenide + L-Alanine + Acceptor (R03599, EC 4.4.1.16). Catalysed by cysteine desulfurase / selenocysteine lyase: sufS (CP162_05640).
- Glutaminyl-tRNA <=> L-Glutamyl-tRNA(Gln). Glutaminyl-tRNA + L-Glutamate + Orthophosphate + ADP <=> L-Glutamyl-tRNA(Gln) + L-Glutamine + ATP + H2O (R03905, EC 6.3.5.7). Catalysed by aspartyl-tRNA(Asn)/glutamyl-tRNA(Gln) amidotransferase subunit A: gatA (CP162_06730); aspartyl-tRNA(Asn)/glutamyl-tRNA(Gln) amidotransferase subunit B: gatB (CP162_06690); aspartyl-tRNA(Asn)/glutamyl-tRNA(Gln) amidotransferase subunit C: gatC (CP162_06735).
- GM3 <=> Lactosylceramide. Lactosylceramide + N-Acetylneuraminate <=> GM3 + H2O (R03491, EC 3.2.1.18). Catalysed by sialidase-1: CP162_02145.
- Selenohomocysteine <=> L-Selenomethionine. Selenohomocysteine + 5-Methyltetrahydropteroyltri-L-glutamate <=> L-Selenomethionine + Tetrahydropteroyltri-L-glutamate (R09365, EC 2.1.1.13). Catalysed by 5-methyltetrahydrofolate--homocysteine methyltransferase: metH.
- L-Selenomethionine <=> Selenomethionyl-tRNA(Met). ATP + L-Selenomethionine + tRNA(Met) <=> AMP + Diphosphate + Selenomethionyl-tRNA(Met) (R04773, EC 6.1.1.10). Catalysed by methionyl-tRNA synthetase: CP162_03470.
- Cobalt-precorrin 3 <=> Cobalt-precorrin 4. Cobalt-precorrin 3 + S-Adenosyl-L-methionine <=> Cobalt-precorrin 4 + S-Adenosyl-L-homocysteine (R05809, EC 2.1.1.131). Catalysed by precorrin-2 C20-methyltransferase / precorrin-3B C17-methyltransferase: cobJ.
- (S)-2-Aminobutanoate <=> 2-Oxobutanoate. (S)-2-Aminobutanoate + 2-Oxoglutarate <=> 2-Oxobutanoate + L-Glutamate (R10991, EC 2.6.1.42). Catalysed by branched-chain amino acid aminotransferase: CP162_03900.
- Triacylated phosphatidyl-myo-inositol tetramannoside <=> Triacylated phosphatidyl-myo-inositol pentamannoside. beta-D-Mannosylphosphodecaprenol + Triacylated phosphatidyl-myo-inositol tetramannoside <=> Decaprenol phosphate + Triacylated phosphatidyl-myo-inositol pentamannoside (R11997, EC 2.4.1.-). Catalysed by alpha-1,2-mannosyltransferase: CP162_09410.

Other genes on the map
- atpB (CP162_06875): F0F1 ATP synthase subunit A [K02108]
- CP162_06865: F0F1 ATP synthase subunit B [K02109]
- CP162_06870: ATP synthase F0 subunit C [K02110]
- CP162_06855: F0F1 ATP synthase subunit alpha [K02111; EC 7.1.2.2, 7.2.2.1]
- atpD (CP162_06845): F0F1 ATP synthase subunit beta [K02112; EC 7.1.2.2, 7.2.2.1]
- CP162_06860: F0F1 ATP synthase subunit delta [K02113]
- CP162_06840: F0F1 ATP synthase subunit epsilon [K02114]
- CP162_06850: F0F1 ATP synthase subunit gamma [K02115]
- ctaD (CP162_08610): cytochrome c oxidase subunit I [K02274; EC 7.1.1.9]
- CP162_03935: cytochrome B [K02275; EC 7.1.1.9]
- CP162_03945: cytochrome B [K02276; EC 7.1.1.9]
- nagB (CP162_10605): glucosamine-6-phosphate deaminase [K02564; EC 3.5.99.6]
- CP162_04065: penicillin-binding protein 2 [K03587; EC 3.4.16.4]
- CP162_06030: NAD(P)/FAD-dependent oxidoreductase [K03885; EC 1.6.5.9]
- CP162_03950: c-type cytochrome [K03889; EC 7.1.1.8]
- CP162_03955: Rieske 2Fe-2S domain-containing protein [K03890; EC 7.1.1.8]
- CP162_03960: cytochrome b [K03891; EC 7.1.1.8]
- CP162_00235: penicillin-binding protein 2 [K05364]
- CP162_02540: D-alanyl-D-alanine carboxypeptidase [K07258; EC 3.4.16.4]
- dacB (CP162_09300): D-alanyl-D-alanine carboxypeptidase/D-alanyl-D-alanine-endopeptidase [K07259; EC 3.4.16.4, 3.4.21.-]
- CP162_00600: hypothetical protein [K13686; EC 2.4.2.46]
- CP162_10110: arabinofuranosyl transferase C [K13687; EC 2.4.2.-]
- CP162_02835: acyl-CoA desaturase [K22769; EC 1.14.19.-]
- CP162_02830: 2Fe-2S iron-sulfur cluster binding domain-containing protein [K22770]
- CP162_03940: cytochrome-c oxidase [K27109; EC 7.1.1.9]

The pathway described above: Metabolic pathways - Corynebacterium pseudotuberculosis Cp162
KEGG pathway cou01100

Modules complete in this genome
- Serine biosynthesis, glycerate-3P => serine (M00020)
- Cysteine biosynthesis, serine => cysteine (M00021)
- Shikimate pathway, phosphoenolpyruvate + erythrose-4P => chorismate (M00022)
- Tryptophan biosynthesis, chorismate => tryptophan (M00023)
- C10-C20 isoprenoid biosynthesis, bacteria (M00364)
- C10-C20 isoprenoid biosynthesis, archaea (M00365)
- Histidine biosynthesis, PRPP => histidine (M00026)
- Ornithine biosynthesis, glutamate => ornithine (M00028)
- De novo purine biosynthesis, PRPP + glutamine => IMP (M00048)
- Adenine ribonucleotide biosynthesis, IMP => ADP,ATP (M00049)
- Guanine ribonucleotide biosynthesis, IMP => GDP,GTP (M00050)
- Deoxyribonucleotide biosynthesis, ADP/GDP/CDP/UDP => dATP/dGTP/dCTP/dUTP (M00053)
- beta-Oxidation, acyl-CoA synthesis (M00086)
- C1-unit interconversion, prokaryotes (M00140)
- Citrate cycle, first carbon oxidation, oxaloacetate => 2-oxoglutarate (M00010)
- Citrate cycle, second carbon oxidation, 2-oxoglutarate => oxaloacetate (M00011)
- Glycolysis, core module involving three-carbon compounds (M00002)
- Gluconeogenesis, oxaloacetate => fructose-6P (M00003)
- Pentose phosphate pathway (Pentose phosphate cycle) (M00004)
- PRPP biosynthesis, ribose-5P => PRPP (M00005)
- Pentose phosphate pathway, oxidative phase, glucose-6P => ribulose-5P (M00006)
- Glycolysis (Embden-Meyerhof pathway), glucose => pyruvate (M00001)
- Pentose phosphate pathway, non-oxidative phase, fructose-6P => ribose-5P (M00007)
- Citrate cycle (TCA cycle, Krebs cycle) (M00009)
- Proline biosynthesis, glutamate => proline (M00015)
- Lysine biosynthesis, succinyl-DAP pathway, aspartate => lysine (M00016)
- Threonine biosynthesis, aspartate => homoserine => threonine (M00018)
- Coenzyme A biosynthesis, pantothenate => CoA (M00120)
- Cobalamin biosynthesis, cobyrinate a,c-diamide => cobalamin (M00122)
- Biotin biosynthesis, pimeloyl-ACP/CoA => biotin (M00123)
- C5 isoprenoid biosynthesis, non-mevalonate pathway (M00096)
- Propanoyl-CoA metabolism, propanoyl-CoA => succinyl-CoA (M00741)
- Cytochrome bc1 complex respiratory unit (M00151)
- Cytochrome c oxidase, prokaryotes (M00155)
- UDP-Glc biosynthesis, Glc => UDP-Glc (M00549)
- Betaine biosynthesis, choline => betaine (M00555)
- Glycine cleavage system (M00621)
- Galactose degradation, Leloir pathway, galactose => alpha-D-glucose-1P (M00632)
- UDP-Gal biosynthesis, Gal => UDP-Gal (M00554)
- Dissimilatory nitrate reduction, nitrate => ammonia (M00530)
- F-type ATPase, prokaryotes and chloroplasts (M00157)
- Biotin biosynthesis, BioW pathway, pimelate => pimeloyl-CoA => biotin (M00577)
- Phosphate acetyltransferase-acetate kinase pathway, acetyl-CoA => acetate (M00579)
- Leucine biosynthesis, 2-oxoisovalerate => 2-oxoisocaproate (M00432)
- Fatty acid biosynthesis, elongation (M00083)
- CAM (Crassulacean acid metabolism), dark (M00168)
- Pyruvate oxidation, pyruvate => acetyl-CoA (M00307)
- Arginine biosynthesis, ornithine => arginine (M00844)
- Glycogen degradation, glycogen => glucose-6P (M00855)
- dTDP-L-Rha biosynthesis, Glc-1P => dTDP-L-Rha (M00793)
- Lipoic acid biosynthesis, plants and bacteria, octanoyl-ACP => dihydrolipoyl-E2/H (M00881)
- Pyrimidine deoxyribonucleotide biosynthesis, UDP => dTTP (M00938)
- Heme biosynthesis, bacteria, glutamyl-tRNA => coproporphyrin III => heme (M00926)
- UDP-GlcNAc biosynthesis, prokaryotes, Fru-6P => UDP-GlcNAc (M00909)
- Pyridoxal phosphate biosynthesis, R5P + glyceraldehyde-3P + glutamine => pyridoxal-P (M00916)
- UDP-MurNAc biosynthesis, Fru-6P => UDP-MurNAc (M00995)
- Galactofuranan biosynthesis, decaprenyl phosphate + UDP-GlcNAc (+ dTDP-Rha/UDP-Galf) => GL-5 (M00888)
- Mycolic acid biosynthesis, meromycolic acid + alpha-carboxyacyl-CoA + trehalose => TMM => TDM/mAGP/GMM (M00887)
- UDP-Galf biosynthesis, UDP-Glc => UDP-Galf (M01004)
- GDP-Man biosynthesis, Fru-6P => GDP-Man (M01000)

Related pathways
- Glycolysis / Gluconeogenesis; Citrate cycle (TCA cycle); Pentose phosphate pathway; Pentose and glucuronate interconversions; Fructose and mannose metabolism; Galactose metabolism; Ascorbate and aldarate metabolism; Fatty acid biosynthesis; Ubiquinone and other terpenoid-quinone biosynthesis; Oxidative phosphorylation; Arginine biosynthesis; Purine metabolism; Pyrimidine metabolism; Alanine, aspartate and glutamate metabolism; Glycine, serine and threonine metabolism; Monobactam biosynthesis; Cysteine and methionine metabolism; Valine, leucine and isoleucine degradation; Valine, leucine and isoleucine biosynthesis; Lysine biosynthesis; Lysine degradation; Arginine and proline metabolism; Carbapenem biosynthesis; Histidine metabolism; Tyrosine metabolism; Tryptophan metabolism; Phenylalanine, tyrosine and tryptophan biosynthesis; Novobiocin biosynthesis; Taurine and hypotaurine metabolism; Selenocompound metabolism; Cyanoamino acid metabolism; D-Amino acid metabolism; Glutathione metabolism; Starch and sucrose metabolism; Other glycan degradation; Other types of O-glycan biosynthesis; Mannose type O-glycan biosynthesis; Amino sugar and nucleotide sugar metabolism; Streptomycin biosynthesis; Polyketide sugar unit biosynthesis; Acarbose and validamycin biosynthesis; O-Antigen nucleotide sugar biosynthesis; O-Antigen repeat unit biosynthesis; Exopolysaccharide biosynthesis; Peptidoglycan biosynthesis; Teichoic acid biosynthesis; Glycerolipid metabolism; Inositol phosphate metabolism; Glycerophospholipid metabolism; Sphingolipid metabolism; Pyruvate metabolism; Glyoxylate and dicarboxylate metabolism; Nitrotoluene degradation; Propanoate metabolism; Butanoate metabolism; C5-Branched dibasic acid metabolism; One carbon pool by folate; Methane metabolism; Carbon fixation by Calvin cycle; Other carbon fixation pathways; Thiamine metabolism; Riboflavin metabolism; Vitamin B6 metabolism; Nicotinate and nicotinamide metabolism; Pantothenate and CoA biosynthesis; Biotin metabolism; Lipoic acid metabolism; Folate biosynthesis; Porphyrin metabolism; Terpenoid backbone biosynthesis; Nitrogen metabolism; Sulfur metabolism; Biosynthesis of unsaturated fatty acids
